tarmodelspmobe2 (hongzhonglu/AlphaGEM): Pyrimidine metabolism
Organism: an organism or community that the file does not name
54 reactions and 30 genes.

1. carbamoyl-phosphate synthase (glutamine-hydrolysing), EC 2.1.3.2, 6.3.5.5
   2 ATP + bicarbonate + H2O + L-glutamine → 2 ADP + carbamoyl phosphate + 2 H+ + L-glutamate + phosphate  (cytosol)
   Genes: Q09794 and O94313 and O60060

2. aspartate carbamoyltransferase, EC 2.1.3.2, 6.3.5.5
   carbamoyl phosphate + L-aspartate → H+ + N-carbamoyl-L-aspartate + phosphate  (cytosol)
   Genes: Q09794

3. dihydroorotase, EC 3.5.2.3
   (S)-dihydroorotate + H2O ⇌ H+ + N-carbamoyl-L-aspartate  (cytosol)
   Genes: Q9UTI0
   Evidence: PMID 2897615

4. dCMP deaminase, EC 3.5.4.12
   dCMP + H+ + H2O ⇌ ammonium + dUMP  (cytosol)
   Genes: O43012

5. thymidylate synthase, EC 2.1.1.45
   5,10-methylenetetrahydrofolate + dUMP → dihydrofolic acid + dTMP  (cytosol)
   Genes: Q9UTI7

6. dTMP kinase, EC 2.7.4.9
   ATP + dTMP → ADP + dTDP  (cytosol)
   Genes: P36590

7. nucleoside diphosphate kinase, EC 2.7.4.6
   ATP + dTDP → ADP + dTTP  (cytosol)
   Genes: P49740

8. 5'-nucleotidase (dTMP)
   dTMP + H2O → phosphate + thymidine  (cytosol)
   Genes: P87242

9. thymidine kinase (ATP:thymidine)
   ATP + thymidine → ADP + dTMP + H+  (cytosol)

10. uridylate kinase (dUMP), EC 2.7.4.14
   ATP + dUMP → ADP + dUDP  (cytosol)
   Genes: O59771

11. nucleoside diphosphate kinase, EC 2.7.4.6
   ATP + dUDP ⇌ ADP + dUTP  (cytosol)
   Genes: P49740

12. dUTP diphosphatase, EC 3.6.1.23
   dUTP + H2O → diphosphate + dUMP + H+  (cytosol)
   Genes: Q9UU89 or Q9P6Q5

13. 5'-nucleotidase (dUMP)
   dUMP + H2O → 2'-deoxyuridine + phosphate  (cytosol)

14. deoxyuridine kinase (ATP:deoxyuridine)
   2'-deoxyuridine + ATP → ADP + dUMP + H+  (cytosol)

15. dihydoorotic acid dehydrogenase, EC 1.3.98.1
   (S)-dihydroorotate + fumarate → orotate + succinate  (cytosol)
   Genes: O94467 or P32747
   Evidence: PMID 1409592

16. orotate phosphoribosyltransferase, EC 2.4.2.10
   diphosphate + orotidine 5'-(dihydrogen phosphate) ⇌ orotate + PRPP  (cytosol)
   Genes: O94331

17. uracil phosphoribosyltransferase, EC 2.4.2.9
   PRPP + uracil → diphosphate + UMP  (cytosol)
   Genes: Q9HE15 or Q9US43 or O13867

18. UMP kinase, EC 2.7.4.14
   ATP + UMP → ADP + UDP  (cytosol)
   Genes: O59771

19. nucleoside diphosphatase, EC 3.6.1.5
   H2O + UDP → H+ + phosphate + UMP  (cytosol)
   Genes: Q9USP2
   Evidence: PMID 10409709

20. nucleoside diphosphatase, EC 3.6.1.42
   H2O + UDP → H+ + phosphate + UMP  (Golgi apparatus)
   Genes: Q9UT35

21. nucleoside-diphosphate kinase (ATP:UDP), EC 2.7.4.6
   ATP + UDP → ADP + UTP  (cytosol)
   Genes: P49740

22. CTP synthase (glutamine), EC 6.3.4.2
   ATP + H2O + L-glutamine + UTP → ADP + CTP + 2 H+ + L-glutamate + phosphate  (cytosol)
   Genes: O42644

23. nucleoside triphosphatase, EC 3.6.1.5
   CTP + H2O → CDP + H+ + phosphate  (cytosol)
   Genes: Q9USP2

24. nucleoside diphosphatase, EC 3.6.1.5
   CDP + H2O → CMP + H+ + phosphate  (cytosol)
   Genes: Q9USP2

25. nucleoside diphosphate kinase, EC 2.7.4.6
   ATP + CDP → ADP + CTP  (cytosol)
   Genes: P49740

26. ribonucleoside-triphosphate reductase (CTP)
   CTP + H+ + TRX1 → dCTP + H2O + TRX1 disulphide  (cytosol)
   Genes: O14463
   Note: alternative MetaNetX ID MNXR137378 (PR #220) | model.S(601,742) curated (PR #222)

27. dCTP deaminase, EC 3.5.4.12
   dCTP + H+ + H2O → ammonium + dUTP  (cytosol)
   Genes: O43012

28. ribonucleotide reductase, EC 1.17.4.1
   CDP + H+ + TRX1 → dCDP + H2O + TRX1 disulphide  (cytosol)
   Genes: unknown gene
   Note: alternative MetaNetX ID MNXR137339 (PR #220) | model.S(601,747) curated (PR #222)

29. nucleoside diphosphate kinase, EC 2.7.4.6
   ATP + dCDP → ADP + dCTP  (cytosol)
   Genes: P49740

30. cytidylate kinase (dCMP)
   ATP + dCMP ⇌ ADP + dCDP  (cytosol)
   Genes: O59771

31. CTP synthase (NH3), EC 6.3.4.2
   ammonium + ATP + UTP → ADP + CTP + 2 H+ + phosphate  (cytosol)
   Genes: O42644

32. nucleoside triphosphatase, EC 3.6.1.5
   H2O + UTP → H+ + phosphate + UDP  (cytosol)
   Genes: Q9USP2
   Evidence: PMID 10409709

33. ribonucleoside-triphosphate reductase (UTP)
   H+ + UTP + TRX1 → dUTP + H2O + TRX1 disulphide  (cytosol)
   Genes: O14463
   Note: alternative MetaNetX ID MNXR137379 (PR #220) | model.S(601,744) curated (PR #222)

34. orotidine-5'-phosphate decarboxylase, EC 4.1.1.23
   H+ + orotidine 5'-(dihydrogen phosphate) → CO2 + UMP  (cytosol)
   Genes: P14965

35. ribonucleotide reductase, EC 1.17.4.1
   CDP + H+ + TRX1 → dCDP + H2O + TRX1 disulphide  (nucleus)
   Genes: unknown gene
   Note: alternative MetaNetX ID MNXR137339 (PR #220) | model.S(607,748) curated (PR #222)

36. UMP kinase, EC 2.7.4.14
   ATP + UMP → ADP + UDP  (nucleus)
   Genes: O59771

37. uridylate kinase (dUMP), EC 2.7.4.14
   ATP + dUMP → ADP + dUDP  (nucleus)
   Genes: O59771

38. 5'-nucleotidase (dCMP)
   dCMP + H2O → deoxycytidine + phosphate  (cytosol)
   Genes: P87242

39. deoxycytidine deaminase, EC 3.5.4.5
   deoxycytidine + H+ + H2O → 2'-deoxyuridine + ammonium  (cytosol)
   Genes: Q09190

40. CMP nucleosidase
   CMP + H2O → cytosine + ribose-5-phosphate  (cytosol)

41. cytosine deaminase, EC 3.5.4.1
   cytosine + H+ + H2O → ammonium + uracil  (cytosol)
   Genes: O59834

42. yUMP synthetase, EC 5.4.99.-, 5.4.99.25, 5.4.99.44, 5.4.99.45
   ribose-5-phosphate + uracil ⇌ H2O + pseudouridine 5'-phosphate  (cytosol)
   Genes: unknown gene

43. pyrimidine-nucleoside phosphorylase (uracil)
   phosphate + uridine ⇌ alpha-D-ribose 1-phosphate(2-) + uracil  (cytosol)

44. cytidylate kinase (CMP)
   ATP + CMP → ADP + CDP  (cytosol)
   Genes: O59771

45. alkaline phosphatase, EC 3.1.3.-
   H2O + uridine 2'-phosphate → phosphate + uridine  (cytosol)
   Note: added after the Biolog update (PR #149); rhea:37355;uridine 2'-phosphate_P Source

46. uridine kinase (ATP:uridine), EC 2.7.1.48
   ATP + uridine → ADP + H+ + UMP  (cytosol)
   Genes: unknown gene

47. uridine kinase (GTP:uridine), EC 2.7.1.48
   GTP + uridine → GDP + H+ + UMP  (cytosol)
   Genes: unknown gene

48. uridine hydrolase, EC 3.2.2.3
   H2O + uridine → D-ribose + uracil  (cytosol)
   Genes: Q9HGL1 or Q9P6J4 or Q10314
   Evidence: PMID 23670538

49. Uridine 3'-monophosphate phosphohydrolase, EC 3.1.3.6
   H2O + 3'-UMP → phosphate + uridine  (cytosol)
   Note: added after the Biolog update (PR #149); rhea:27890;3'-UMP_P Source

50. alkaline phosphatase, EC 3.1.3.-
   H2O + cytidine 2'-phosphate → cytidine + phosphate  (cytosol)
   Note: added after the Biolog update (PR #149); rhea:37351;cytidine 2'-phosphate_P Source

51. cytidine deaminase, EC 3.5.4.5
   cytidine + H+ + H2O → ammonium + uridine  (cytosol)
   Genes: Q09190

52. cytidine kinase (GTP), EC 2.7.1.48
   cytidine + GTP → CMP + GDP + H+  (cytosol)
   Genes: O94642 or O74427

53. deoxynucleotide 3'-phosphatase, EC 3.1.3.34
   H2O + thymidine 3'-monophosphate → phosphate + thymidine  (cytosol)
   Note: added after the Biolog update (PR #149); rhea:37247;thymidine 3'-monophosphate_P Source

54. nucleotide-specific phosphatase (thymidine 5'-monophosphate)
   H2O + thymidine 5'-monophosphate → phosphate + thymidine  (cytosol)
   Note: added after the Biolog update (PR #149); thymidine 5'-monophosphate_P Source